One subsystem of AGORA2 Enterococcus faecalis ERV103, a genome-scale metabolic model of Enterococcus faecalis ERV103, version 2.01: 23 reactions and 31 genes.

- 5-amino-1-(5-phospho-D-ribosyl)imidazole-4-carboxylate + H+ => 5-amino-1-(5-phospho-D-ribosyl)imidazole + CO2 in the cytosol. 5aizc decarboxylase (EC 4.1.1.21), encoded by ((HMPREF1328_RS05005 or HMPREF1328_RS06280) and HMPREF1328_RS06275) or (HMPREF1328_RS06280 or HMPREF1328_RS05005) or HMPREF1328_RS06275 or WP_002355450.1. MetaNetX MNXR81638.
- 5-Hydroxyisourate + H2O <=> 5-Hydroxy-2-oxo-4-ureido-2,5-dihydro-1H-imidazole-5-carboxylate + H+ in the cytosol. 5-Hydroxyisourate amidohydrolase, encoded by WP_002357412.1 or HMPREF1328_RS06605.
- 5-Hydroxy-2-oxo-4-ureido-2,5-dihydro-1H-imidazole-5-carboxylate + H+ => Allantoin + CO2 in the cytosol. 2-oxo-4-hydroxy-4-carboxy-5-ureidoimidazoline decarboxylase (EC 4.1.1.97), encoded by WP_002355939.1. MetaNetX MNXR81788.
- Allantoin + H2O => allantoate + H+ in the cytosol. allantoinase (EC 3.5.2.5), encoded by HMPREF1328_RS12300. MetaNetX MNXR81659.
- Adenosine + H2O + H+ => Inosine + Ammonium in the cytosol. Adenosine Deaminase (EC 3.5.4.4), encoded by HMPREF1328_RS17190 or WP_002356163.1. Rhea 24411; KEGG R01560; MetaNetX MNXR95432.
- Inosine + phosphate <=> Hypoxanthine + alpha-D-Ribose 1-phosphate in the cytosol. Purine-Nucleoside Phosphorylase (Inosine) (EC 2.4.2.1, 2.4.2.15), encoded by (HMPREF1328_RS17245 or HMPREF1328_RS17250) or (WP_002359338.1 or WP_002356180.1). Rhea 27649; KEGG R01863; MetaNetX MNXR103347.
- Deoxyinosine + phosphate <=> 2-Deoxy-D-ribose 1-phosphate + Hypoxanthine in the cytosol. Purine-Nucleoside Phosphorylase (Deoxyinosine) (EC 2.4.2.1, 2.4.2.4), encoded by (HMPREF1328_RS17250 or HMPREF1328_RS17245) or (WP_002359338.1 or WP_002356180.1). Rhea 27753; KEGG R02748; MetaNetX MNXR103348.
- 2-deoxyadenosine + phosphate <=> 2-Deoxy-D-ribose 1-phosphate + Adenine in the cytosol. Purine-Nucleoside Phosphorylase (Deoxyadenosine) (EC 2.4.2.1), encoded by (HMPREF1328_RS17245 or HMPREF1328_RS17250) or (WP_002356180.1 or WP_002359338.1). Rhea 27745; KEGG R02557; MetaNetX MNXR103344.
- Deoxyguanosine + phosphate <=> 2-Deoxy-D-ribose 1-phosphate + Guanine in the cytosol. Purine-Nucleoside Phosphorylase (Deoxyguanosine) (EC 2.4.2.1, 2.4.2.4), encoded by (HMPREF1328_RS17245 or HMPREF1328_RS17250) or (WP_002359338.1 or WP_002356180.1). Rhea 27741; KEGG R01969; MetaNetX MNXR103346.
- Guanine + H2O + H+ => Ammonium + Xanthine in the cytosol. Guanine Deaminase (EC 3.5.4.3), encoded by WP_002380594.1 or (WP_002356163.1 or HMPREF1328_RS17190). Rhea 14668; KEGG R01676; MetaNetX MNXR100464.
- H2O + Xanthine <=> 5-Ureido-4-imidazole carboxylate + H+ in the cytosol. Xanthine hydrolysis, encoded by HMPREF1328_RS18360 or WP_002416185.1 or HMPREF1328_RS12235.
- 5-Ureido-4-imidazole carboxylate + H2O + 2 H+ <=> 4-Amino-5-imidazolecarboxylic acid + CO2 + Ammonium in the cytosol. 5-Ureido-4-imidazole carboxylate hydrolase, encoded by WP_002383005.1 or HMPREF1328_RS09215.
- 5-Phospho-alpha-D-ribose 1-diphosphate + Xanthine => Diphosphate + Xanthosine 5-phosphate in the cytosol. xanthine phosphoribosyltransferase (EC 2.4.2.22, 2.4.2.8), encoded by (WP_002356260.1 or HMPREF1328_RS17610) or (WP_002356804.1 or HMPREF1328_RS04990). KEGG R02142; MetaNetX MNXR105243.
- H2O + NAD+ + Xanthine => H+ + NADH + Urate in the cytosol. Xanthine:NAD+ Oxidoreductase (EC 1.17.1.4), encoded by HMPREF1328_RS11055 and HMPREF1328_RS11055 and unknown gene. MetaNetX MNXR5348.
- phosphate + Urate-3-ribonucleoside <=> alpha-D-Ribose 1-phosphate + Urate in the cytosol. Urate-3-ribonucleoside:orthophosphate D-ribosyltransferase, encoded by HMPREF1328_RS17200 or WP_010714988.1.
- Nebularine + phosphate <=> Purine + alpha-D-Ribose 1-phosphate in the cytosol. Purine nucleoside:orthophosphate ribosyltransferase, encoded by WP_002359338.1 or WP_002356180.1.
- Guanosine + phosphate <=> Guanine + alpha-D-Ribose 1-phosphate in the cytosol. Purine-Nucleoside Phosphorylase (Guanosine) (EC 2.4.2.1, 2.4.2.15), encoded by (HMPREF1328_RS17245 or HMPREF1328_RS17250) or (WP_002359338.1 or WP_002356180.1). Rhea 13236; KEGG R02147; MetaNetX MNXR103345.
- Adenosine + H2O => Adenine + D-ribose in the cytosol. adenosine hydrolase (EC 3.2.2.8), encoded by HMPREF1328_RS15030. MetaNetX MNXR68287.
- N-Formimidoylglycine <=> 4-Imidazolone + H2O + H+ in the cytosol. N-Formiminoglycine hydroxylase, encoded by HMPREF1328_RS18360 or WP_002416185.1 or HMPREF1328_RS12235.
- H2O + IMP => Inosine + phosphate in the cytosol. 5-Nucleotidase (IMP) (EC 3.1.3.5, 3.1.3.99), encoded by HMPREF1328_RS16615 or WP_002415851.1. Rhea 27721; KEGG R01126; MetaNetX MNXR102030.
- H2O + Ureidoglycine <=> Ammonium + (-)-Ureidoglycolate in the cytosol. Ureidoglycine aminohydrolase (EC 3.5.3.26), encoded by HMPREF1328_RS09215 or WP_002383005.1. MetaNetX MNXR84385.
- NAD+ + (-)-Ureidoglycolate => H+ + NADH + Oxalureate in the cytosol. ureidoglycolate dehydrogenase (EC 1.1.1.154), encoded by WP_010773434.1 or WP_010773434.1. MetaNetX MNXR5296.
- NADP+ + (-)-Ureidoglycolate <=> H+ + NADPH + Oxalureate in the cytosol. (S)-urdglyc[c]:nad[c]P+ oxidoreductase (EC 1.1.1.154), encoded by WP_010773434.1 or WP_010773434.1. MetaNetX MNXR6856.

Subsystem: Purine catabolism